A KEGG organism pathway
Organism: Montipora capricornis (leaf plate montipora) (Eukaryotes > Animals > other Eumetazoa > Cnidarians)
Genes are placed on KEGG's reference pathway by orthology. The organism may not use every step.
Only part of this genome's gene assignments is listed here.

## Reaction sequence 1
(1) D-Fructose 6-phosphate => D-Glucosamine 6-phosphate. L-Glutamine + D-Fructose 6-phosphate <=> L-Glutamate + D-Glucosamine 6-phosphate (R00768, EC 2.6.1.16). Catalysed by glutamine---fructose-6-phosphate transaminase (isomerizing): 138019315.
(2) D-Glucosamine 6-phosphate => N-Acetyl-D-glucosamine 6-phosphate. Acetyl-CoA + D-Glucosamine 6-phosphate <=> CoA + N-Acetyl-D-glucosamine 6-phosphate (R02058, EC 2.3.1.4). Catalysed by glucosamine-phosphate N-acetyltransferase: 138026630.
(3) N-Acetyl-D-glucosamine 6-phosphate <=> N-Acetyl-alpha-D-glucosamine 1-phosphate (R08193, EC 5.4.2.3). Catalysed by phosphoacetylglucosamine mutase: 138038748.
(4) N-Acetyl-alpha-D-glucosamine 1-phosphate => UDP-N-acetyl-alpha-D-glucosamine. UTP + N-Acetyl-alpha-D-glucosamine 1-phosphate <=> Diphosphate + UDP-N-acetyl-alpha-D-glucosamine (R00416, EC 2.7.7.23). Catalysed by UDP-N-acetylglucosamine/UDP-N-acetylgalactosamine diphosphorylase: 138018359.

## Reaction sequence 2
(1) alpha-D-Glucose => alpha-D-Glucose 6-phosphate. ATP + alpha-D-Glucose <=> ADP + alpha-D-Glucose 6-phosphate (R01786, EC 2.7.1.1). Catalysed by hexokinase: 138044115.
(2) alpha-D-Glucose 6-phosphate => D-Glucose 1-phosphate. D-Glucose 1-phosphate <=> alpha-D-Glucose 6-phosphate (R00959, EC 5.4.2.2). Catalysed by phosphoglucomutase: 138023690; phosphoglucomutase / phosphopentomutase: 138015682.
(3) D-Glucose 1-phosphate => UDP-glucose. UTP + D-Glucose 1-phosphate <=> Diphosphate + UDP-glucose (R00289, EC 2.7.7.9). Catalysed by UTP--glucose-1-phosphate uridylyltransferase: 138026267.

## Reaction sequence 3
(1) alpha-D-Galactose => alpha-D-Galactose 1-phosphate. ATP + alpha-D-Galactose <=> ADP + alpha-D-Galactose 1-phosphate (R01092, EC 2.7.1.6). Catalysed by galactokinase: 138014625.
(2) alpha-D-Galactose 1-phosphate => UDP-alpha-D-galactose. UDP-glucose + alpha-D-Galactose 1-phosphate <=> D-Glucose 1-phosphate + UDP-alpha-D-galactose (R00955, EC 2.7.7.12). Catalysed by UDPglucose--hexose-1-phosphate uridylyltransferase: 138039044.

## Reaction sequence 4
(1) UDP-glucose <=> UDP-alpha-D-galactose (R00291, EC 5.1.3.2). Catalysed by UDP-glucose 4-epimerase: 138047559.
(2) UDP-alpha-D-galactose <=> UDP-alpha-D-galactofuranose (R00505, EC 5.4.99.9). Catalysed by UDP-galactopyranose mutase: 138053215, 138054654.

## Reaction sequence 5 (genes listed for only part of it)
(1) D-Mannose => D-Mannose 6-phosphate. ATP + D-Mannose <=> ADP + D-Mannose 6-phosphate (R01326, EC 2.7.1.1). Catalysed by hexokinase: 138044115.
(2) D-Mannose 6-phosphate <=> D-Mannose 1-phosphate (R01818, EC 5.4.2.8). Catalysed by phosphomannomutase: 138060672.
(3) D-Mannose 1-phosphate => GDP-mannose. Reaction R00885.

## Reaction sequence 6 (genes listed for only part of it)
(1) UDP-glucose => UDP-glucuronate. UDP-glucose + H2O + 2 NAD+ <=> UDP-glucuronate + 2 NADH + 2 H+ (R00286, EC 1.1.1.22). Catalysed by UDPglucose 6-dehydrogenase: 138051361.
(2) UDP-glucuronate => UDP-D-xylose. UDP-glucuronate <=> UDP-D-xylose + CO2 (R01384, EC 4.1.1.35). Catalysed by UDP-glucuronate decarboxylase: 138030150.
(3) UDP-D-xylose <=> UDP-L-arabinose. Reaction R01473.

## Further reactions
  D-Fructose 6-phosphate <=> D-Mannose 6-phosphate. D-Mannose 6-phosphate <=> D-Fructose 6-phosphate (R00772, EC 5.3.1.8). Catalysed by mannose-6-phosphate isomerase: 138029258.
  GDP-mannose => GDP-4-dehydro-6-deoxy-D-mannose. GDP-mannose <=> GDP-4-dehydro-6-deoxy-D-mannose + H2O (R00888, EC 4.2.1.47). Catalysed by GDPmannose 4,6-dehydratase: 138021726.
  N-Acetyl-alpha-D-galactosamine 1-phosphate => UDP-N-acetyl-D-galactosamine. UTP + N-Acetyl-alpha-D-galactosamine 1-phosphate <=> Diphosphate + UDP-N-acetyl-D-galactosamine (R10183, EC 2.7.7.83). Catalysed by UDP-N-acetylglucosamine/UDP-N-acetylgalactosamine diphosphorylase: 138018359.
  myo-Inositol => D-Glucuronate. myo-Inositol + Oxygen <=> D-Glucuronate + H2O (R01184, EC 1.13.99.1). Catalysed by inositol oxygenase: 138047604.
  N-Acetyl-D-glucosamine => N-Acetyl-D-glucosamine 6-phosphate. ATP + N-Acetyl-D-glucosamine <=> ADP + N-Acetyl-D-glucosamine 6-phosphate (R01201, EC 2.7.1.59). Catalysed by N-acetylglucosamine kinase: 138041017.
  L-Fucose 1-phosphate => GDP-L-fucose. GTP + L-Fucose 1-phosphate <=> Diphosphate + GDP-L-fucose (R01951, EC 2.7.7.30). Catalysed by fucose-1-phosphate guanylyltransferase: 138027483.
  alpha-D-Glucose 6-phosphate <=> D-Fructose 6-phosphate (R13199, EC 5.3.1.9). Catalysed by glucose-6-phosphate isomerase: 138018534.
  D-Fructose => D-Fructose 6-phosphate. ATP + D-Fructose <=> ADP + D-Fructose 6-phosphate (R00760, EC 2.7.1.1, 2.7.1.4). Catalysed by hexokinase: 138044115; fructokinase: 138026080.
  D-Glucosamine => D-Glucosamine 6-phosphate. ATP + D-Glucosamine <=> ADP + D-Glucosamine 6-phosphate (R01961, EC 2.7.1.1). Catalysed by hexokinase: 138044115.
  N-Acetyl-D-galactosamine => N-Acetyl-alpha-D-galactosamine 1-phosphate. N-Acetyl-D-galactosamine + ATP <=> N-Acetyl-alpha-D-galactosamine 1-phosphate + ADP (R08967, EC 2.7.1.157). Catalysed by N-acetylgalactosamine kinase: 138059504.

The pathway described above: Biosynthesis of nucleotide sugars - Montipora capricornis (leaf plate montipora)
KEGG pathway mcaz01250
Class: Pathway map

## Modules complete in this genome
  UDP-Glc biosynthesis, Glc => UDP-Glc (M00549)
  UDP-Gal biosynthesis, Gal => UDP-Gal (M00554)
  UDP-GlcNAc biosynthesis, eukaryotes, Fru-6P => UDP-GlcNAc (M00892)
  UDP-Galf biosynthesis, UDP-Glc => UDP-Galf (M01004)
  UDP-GlcNAc biosynthesis, GlcNAc => UDP-GlcNAc (M01003)
  GDP-Man biosynthesis, Man => GDP-Man (M01015)
  GDP-Man biosynthesis, Fru-6P => GDP-Man (M01000)
